A KEGG organism pathway
Organism: Flavobacterium indicum (Prokaryotes > Bacteria > Bacteroidota > Flavobacterium)
Projected from a reference pathway through KEGG orthologs, so not all of it need apply to this organism.

Reaction sequence 1:
1. Pyruvate => (S)-2-Acetolactate. (S)-2-Acetolactate + CO2 <=> 2 Pyruvate (R00226, EC 2.2.1.6). Catalysed by acetolactate synthase I/II/III large subunit: ilvB (KQS_05835); acetolactate synthase I/III small subunit: ilvH (KQS_05840).
2. (S)-2-Acetolactate <=> 3-Hydroxy-3-methyl-2-oxobutanoic acid (R05071, EC 1.1.1.86). Catalysed by ketol-acid reductoisomerase: ilvC (KQS_05845).
3. 3-Hydroxy-3-methyl-2-oxobutanoic acid => (R)-2,3-Dihydroxy-3-methylbutanoate. (R)-2,3-Dihydroxy-3-methylbutanoate + NADP+ <=> 3-Hydroxy-3-methyl-2-oxobutanoic acid + NADPH + H+ (R04440, EC 1.1.1.86). Catalysed by ketol-acid reductoisomerase: ilvC.
* Alternative to steps 2-3: (S)-2-Acetolactate => (R)-2,3-Dihydroxy-3-methylbutanoate. (R)-2,3-Dihydroxy-3-methylbutanoate + NADP+ <=> (S)-2-Acetolactate + NADPH + H+ (R04439, EC 1.1.1.86). Catalysed by ketol-acid reductoisomerase: ilvC.
4. (R)-2,3-Dihydroxy-3-methylbutanoate => 3-Methyl-2-oxobutanoic acid. (R)-2,3-Dihydroxy-3-methylbutanoate <=> 3-Methyl-2-oxobutanoic acid + H2O (R04441, EC 4.2.1.9). Catalysed by dihydroxy-acid dehydratase: ilvD (KQS_05830).
5. 3-Methyl-2-oxobutanoic acid <=> L-Valine. L-Valine + 2-Oxoglutarate <=> 3-Methyl-2-oxobutanoic acid + L-Glutamate (R01214, EC 2.6.1.42). Catalysed by branched-chain amino acid aminotransferase: ilvE (KQS_05825), KQS_06180.
6. New starting compound: 2-Oxobutanoate => (S)-2-Aceto-2-hydroxybutanoate. Pyruvate + 2-Oxobutanoate <=> (S)-2-Aceto-2-hydroxybutanoate + CO2 (R08648, EC 2.2.1.6). Catalysed by acetolactate synthase I/II/III large subunit: ilvB; acetolactate synthase I/III small subunit: ilvH.
7. (S)-2-Aceto-2-hydroxybutanoate <=> (R)-3-Hydroxy-3-methyl-2-oxopentanoate (R05069, EC 1.1.1.86). Catalysed by ketol-acid reductoisomerase: ilvC.
8. (R)-3-Hydroxy-3-methyl-2-oxopentanoate => (R)-2,3-Dihydroxy-3-methylpentanoate. (R)-2,3-Dihydroxy-3-methylpentanoate + NADP+ <=> (R)-3-Hydroxy-3-methyl-2-oxopentanoate + NADPH + H+ (R05068, EC 1.1.1.86). Catalysed by ketol-acid reductoisomerase: ilvC.
9. (R)-2,3-Dihydroxy-3-methylpentanoate => (S)-3-Methyl-2-oxopentanoic acid. (R)-2,3-Dihydroxy-3-methylpentanoate <=> (S)-3-Methyl-2-oxopentanoic acid + H2O (R05070, EC 4.2.1.9). Catalysed by dihydroxy-acid dehydratase: ilvD.
10. (S)-3-Methyl-2-oxopentanoic acid <=> L-Isoleucine. L-Isoleucine + 2-Oxoglutarate <=> (S)-3-Methyl-2-oxopentanoic acid + L-Glutamate (R02199, EC 2.6.1.42). Catalysed by branched-chain amino acid aminotransferase: ilvE, KQS_06180.

Reaction sequence 2:
1. Oxaloacetate + Acetyl-CoA => Citrate. Citrate + CoA <=> Acetyl-CoA + H2O + Oxaloacetate (R00351, EC 2.3.3.1). Catalysed by citrate synthase: gltA (KQS_02960).
2. Citrate => Isocitrate. Citrate <=> cis-Aconitate + H2O (R01325, EC 4.2.1.3). Catalysed by aconitate hydratase: acnA (KQS_10245); aconitate hydratase 2 / 2-methylisocitrate dehydratase: KQS_10250. Then: Isocitrate <=> cis-Aconitate + H2O (R01900, EC 4.2.1.3). Catalysed by aconitate hydratase: acnA; aconitate hydratase 2 / 2-methylisocitrate dehydratase: KQS_10250. Alternatively: Citrate <=> Isocitrate (R01324, EC 4.2.1.3). Catalysed by aconitate hydratase: acnA; aconitate hydratase 2 / 2-methylisocitrate dehydratase: KQS_10250.
3. Isocitrate => 2-Oxoglutarate. Isocitrate + NADP+ <=> Oxalosuccinate + NADPH + H+ (R01899, EC 1.1.1.42). Catalysed by isocitrate dehydrogenase: icd2 (KQS_04390), icd1 (KQS_07990). Then: Oxalosuccinate <=> 2-Oxoglutarate + CO2 (R00268, EC 1.1.1.42). Catalysed by isocitrate dehydrogenase: icd2, icd1. Alternatively: Isocitrate + NADP+ <=> 2-Oxoglutarate + CO2 + NADPH + H+ (R00267, EC 1.1.1.42). Catalysed by isocitrate dehydrogenase: icd2, icd1.

Further reactions:
* N-Acetyl-L-glutamate 5-semialdehyde => N-Acetylornithine. N-Acetylornithine + 2-Oxoglutarate <=> N-Acetyl-L-glutamate 5-semialdehyde + L-Glutamate (R02283, EC 2.6.1.11). Catalysed by acetylornithine/N-succinyldiaminopimelate aminotransferase: argD (KQS_05170).
* L-Aspartate => 4-Phospho-L-aspartate. ATP + L-Aspartate <=> ADP + 4-Phospho-L-aspartate (R00480, EC 2.7.2.4). Catalysed by aspartate kinase: lysC (KQS_12145).
* 4-Phospho-L-aspartate => L-Aspartate 4-semialdehyde. L-Aspartate 4-semialdehyde + Orthophosphate + NADP+ <=> 4-Phospho-L-aspartate + NADPH + H+ (R02291, EC 1.2.1.11). Catalysed by aspartate-semialdehyde dehydrogenase: asd (KQS_12435).
* Links 2-Oxoglutarate + L-Phenylalanine and L-Glutamate + Phenylpyruvate. L-Phenylalanine + 2-Oxoglutarate <=> Phenylpyruvate + L-Glutamate (R00694, EC 2.6.1.1). Catalysed by aspartate aminotransferase: aspC2 (KQS_08725), aspC1 (KQS_11880).
* Links 2-Oxoglutarate + L-Tyrosine and L-Glutamate + 3-(4-Hydroxyphenyl)pyruvate. L-Tyrosine + 2-Oxoglutarate <=> 3-(4-Hydroxyphenyl)pyruvate + L-Glutamate (R00734, EC 2.6.1.1). Catalysed by aspartate aminotransferase: aspC2, aspC1.
* 2-Oxoglutarate => Succinyl-CoA. 2-Oxoglutarate + CoA + NAD+ <=> Succinyl-CoA + CO2 + NADH + H+ (R08549, EC 1.2.1.105). Catalysed by 2-oxoglutarate dehydrogenase E1 component: sucA (KQS_01150); dihydrolipoyl dehydrogenase: lpdA1 (KQS_04140), lpdA2 (KQS_07390); 2-oxoglutarate dehydrogenase E2 component (dihydrolipoamide succinyltransferase): sucB (KQS_01145), bfmBB (KQS_10180).
* 2-Oxoadipate => Glutaryl-CoA. 2-Oxoadipate + CoA + NAD+ <=> Glutaryl-CoA + CO2 + NADH + H+ (R01933, EC 1.2.1.-). Catalysed by dihydrolipoyl dehydrogenase: lpdA1, lpdA2; 2-oxoglutarate dehydrogenase E2 component (dihydrolipoamide succinyltransferase): sucB, bfmBB.
* Pyruvate => Acetyl-CoA. Pyruvate + CoA + NAD+ <=> Acetyl-CoA + CO2 + NADH + H+ (R00209, EC 1.2.1.104). Catalysed by pyruvate dehydrogenase E1 component subunit alpha: pdhA (KQS_03190); pyruvate dehydrogenase E1 component subunit beta: pdhB (KQS_02335); dihydrolipoyl dehydrogenase: lpdA1, lpdA2; pyruvate dehydrogenase E2 component (dihydrolipoyllysine-residue acetyltransferase): pdhC (KQS_03195).
* 3-Methyl-2-oxobutanoic acid => 2-Methylpropanoyl-CoA. 3-Methyl-2-oxobutanoic acid + CoA + NAD+ <=> 2-Methylpropanoyl-CoA + CO2 + NADH + H+ (R01210, EC 1.2.1.25). Catalysed by dihydrolipoyl dehydrogenase: lpdA1, lpdA2; 2-oxoisovalerate dehydrogenase E1 component: bfmBA (KQS_06850).
* 2-Oxobutanoate <=> (S)-2-Aminobutanoate. (S)-2-Aminobutanoate + 2-Oxoglutarate <=> 2-Oxobutanoate + L-Glutamate (R10991, EC 2.6.1.42). Catalysed by branched-chain amino acid aminotransferase: ilvE, KQS_06180.
* (S)-3-Methyl-2-oxopentanoic acid => (S)-2-Methylbutanoyl-CoA. (S)-3-Methyl-2-oxopentanoic acid + CoA + NAD+ <=> (S)-2-Methylbutanoyl-CoA + CO2 + NADH + H+ (R03171, EC 1.2.1.25). Catalysed by dihydrolipoyl dehydrogenase: lpdA1, lpdA2; 2-oxoisovalerate dehydrogenase E1 component: bfmBA.
* Oxaloacetate <=> L-Aspartate. L-Aspartate + 2-Oxoglutarate <=> Oxaloacetate + L-Glutamate (R00355, EC 2.6.1.1). Catalysed by aspartate aminotransferase: aspC2, aspC1.
* 4-Methyl-2-oxopentanoate <=> L-Leucine. L-Leucine + 2-Oxoglutarate <=> 4-Methyl-2-oxopentanoate + L-Glutamate (R01090, EC 2.6.1.42). Catalysed by branched-chain amino acid aminotransferase: ilvE, KQS_06180.
* 4-Methyl-2-oxopentanoate => 3-Methylbutanoyl-CoA. 4-Methyl-2-oxopentanoate + CoA + NAD+ <=> 3-Methylbutanoyl-CoA + CO2 + NADH + H+ (R01651, EC 1.2.1.25). Catalysed by dihydrolipoyl dehydrogenase: lpdA1, lpdA2; 2-oxoisovalerate dehydrogenase E1 component: bfmBA.
* Links 2-Oxo-5-methylthiopentanoic acid and Homomethionine. 2-Oxo-5-methylthiopentanoic acid + L-Amino acid <=> Homomethionine + 2-Oxo acid (R08622, EC 2.6.1.-). Catalysed by branched-chain amino acid aminotransferase: ilvE, KQS_06180.
* Links 2-Oxo-6-methylthiohexanoic acid and Dihomomethionine. 2-Oxo-6-methylthiohexanoic acid + L-Amino acid <=> Dihomomethionine + 2-Oxo acid (R08626, EC 2.6.1.-). Catalysed by branched-chain amino acid aminotransferase: ilvE, KQS_06180.

The pathway described above: 2-Oxocarboxylic acid metabolism - Flavobacterium indicum
KEGG pathway fin01210
Class: Pathway map

2-Oxocarboxylic acids, also called 2-oxo acids and alpha-keto acids, are the most elementary set of metabolites that includes pyruvate (2-oxopropanoate), 2-oxobutanoate, oxaloacetate (2-oxosuccinate) and 2-oxoglutarate. This diagram illustrates the architecture of chain extension and modification reaction modules for 2-oxocarboxylic acids. The chain extension module RM001 is a tricarboxylic pathway where acetyl-CoA derived carbon is used to extend the chain length by one. The chain modification modules RM002 (including RM032) and RM033, together with a reductive amination step (RC00006 or RC00036), generate basic and branched-chain amino acids, respectively. The modification module RM030 is used in the biosynthesis of glucosinolates, a class of plant secondary metabolites, for conversion to oxime followed by addition of thio-glucose moiety. Furthermore, the chain extension from 2-oxoadipate to 2-oxosuberate is followed by coenzyme B biosynthesis in methonogenic archaea.

Modules complete in this genome:
* Valine/isoleucine biosynthesis, pyruvate => valine / 2-oxobutanoate => isoleucine (M00019)
* Citrate cycle, first carbon oxidation, oxaloacetate => 2-oxoglutarate (M00010)
* Citrate cycle, second carbon oxidation, 2-oxoglutarate => oxaloacetate (M00011)
* Pyruvate oxidation, pyruvate => acetyl-CoA (M00307)

Related pathways:
* Citrate cycle (TCA cycle); Arginine biosynthesis; Alanine, aspartate and glutamate metabolism; Glycine, serine and threonine metabolism; Cysteine and methionine metabolism; Valine, leucine and isoleucine biosynthesis; Lysine biosynthesis; Lysine degradation; Pyruvate metabolism; Propanoate metabolism; Methane metabolism
